Pathway: Lysine biosynthesis - Pasteurella multocida 36950
KEGG pathway pmp00300
Organism: Pasteurella multocida 36950 (Prokaryotes > Bacteria > other Gammaproteobacteria > Pasteurella)
The steps and any description are KEGG's general ones. This genome's genes are matched to them by orthology.
Class: Metabolism > Amino acid metabolism

Lysine biosynthesis, succinyl-DAP pathway, aspartate => lysine (module M00016, complete in this genome):
1. L-Aspartate => 4-Phospho-L-aspartate. ATP + L-Aspartate <=> ADP + 4-Phospho-L-aspartate (R00480, EC 2.7.2.4). Catalysed by aspartate kinase: lysC (Pmu_02380); bifunctional aspartokinase / homoserine dehydrogenase 1: thrA (Pmu_12000).
2. 4-Phospho-L-aspartate => L-Aspartate 4-semialdehyde. L-Aspartate 4-semialdehyde + Orthophosphate + NADP+ <=> 4-Phospho-L-aspartate + NADPH + H+ (R02291, EC 1.2.1.11). Catalysed by aspartate-semialdehyde dehydrogenase: asd (Pmu_19010).
3. L-Aspartate 4-semialdehyde => (2S,4S)-4-Hydroxy-2,3,4,5-tetrahydrodipicolinate. L-Aspartate 4-semialdehyde + Pyruvate <=> (2S,4S)-4-Hydroxy-2,3,4,5-tetrahydrodipicolinate + H2O (R10147, EC 4.3.3.7). Catalysed by 4-hydroxy-tetrahydrodipicolinate synthase: dapA (Pmu_01080).
4. (2S,4S)-4-Hydroxy-2,3,4,5-tetrahydrodipicolinate => 2,3,4,5-Tetrahydrodipicolinate. 2,3,4,5-Tetrahydrodipicolinate + NAD+ + H2O <=> (2S,4S)-4-Hydroxy-2,3,4,5-tetrahydrodipicolinate + NADH + H+ (R04198, EC 1.17.1.8). Catalysed by 4-hydroxy-tetrahydrodipicolinate reductase: dapB (Pmu_07970). Alternatively: 2,3,4,5-Tetrahydrodipicolinate + NADP+ + H2O <=> (2S,4S)-4-Hydroxy-2,3,4,5-tetrahydrodipicolinate + NADPH + H+ (R04199, EC 1.17.1.8). Catalysed by 4-hydroxy-tetrahydrodipicolinate reductase: dapB.
5. 2,3,4,5-Tetrahydrodipicolinate => N-Succinyl-2-L-amino-6-oxoheptanedioate. Succinyl-CoA + 2,3,4,5-Tetrahydrodipicolinate + H2O <=> CoA + N-Succinyl-2-L-amino-6-oxoheptanedioate (R04365, EC 2.3.1.117). Catalysed by 2,3,4,5-tetrahydropyridine-2,6-dicarboxylate N-succinyltransferase: dapD (Pmu_07250).
6. N-Succinyl-2-L-amino-6-oxoheptanedioate <=> N-Succinyl-LL-2,6-diaminoheptanedioate. N-Succinyl-LL-2,6-diaminoheptanedioate + 2-Oxoglutarate <=> N-Succinyl-2-L-amino-6-oxoheptanedioate + L-Glutamate (R04475, EC 2.6.1.17). Catalysed by acetylornithine/N-succinyldiaminopimelate aminotransferase: argD (Pmu_04080).
7. N-Succinyl-LL-2,6-diaminoheptanedioate => LL-2,6-Diaminoheptanedioate. N-Succinyl-LL-2,6-diaminoheptanedioate + H2O <=> Succinate + LL-2,6-Diaminoheptanedioate (R02734, EC 3.5.1.18). Catalysed by succinyl-diaminopimelate desuccinylase: dapE (Pmu_01390).
8. LL-2,6-Diaminoheptanedioate <=> meso-2,6-Diaminoheptanedioate (R02735, EC 5.1.1.7). Catalysed by diaminopimelate epimerase: dapF (Pmu_20750).
9. meso-2,6-Diaminoheptanedioate => L-Lysine. meso-2,6-Diaminoheptanedioate <=> L-Lysine + CO2 (R00451, EC 4.1.1.20). Catalysed by diaminopimelate decarboxylase: lysA (Pmu_16750).

Further reactions:
* meso-2,6-Diaminoheptanedioate => UDP-N-acetylmuramoyl-L-alanyl-gamma-D-glutamyl-meso-2,6-diaminopimelate. ATP + UDP-N-acetylmuramoyl-L-alanyl-D-glutamate + meso-2,6-Diaminoheptanedioate <=> ADP + Orthophosphate + UDP-N-acetylmuramoyl-L-alanyl-gamma-D-glutamyl-meso-2,6-diaminopimelate (R02788, EC 6.3.2.13). Catalysed by UDP-N-acetylmuramoyl-L-alanyl-D-glutamate--2,6-diaminopimelate ligase: murE (Pmu_11760).
* UDP-N-acetylmuramoyl-L-alanyl-gamma-D-glutamyl-meso-2,6-diaminopimelate => UDP-N-acetylmuramoyl-L-alanyl-D-glutamyl-6-carboxy-L-lysyl-D-alanyl-D-alanine. ATP + UDP-N-acetylmuramoyl-L-alanyl-gamma-D-glutamyl-meso-2,6-diaminopimelate + D-Alanyl-D-alanine <=> ADP + Orthophosphate + UDP-N-acetylmuramoyl-L-alanyl-D-glutamyl-6-carboxy-L-lysyl-D-alanyl-D-alanine (R04617, EC 6.3.2.10). Catalysed by UDP-N-acetylmuramoyl-tripeptide--D-alanyl-D-alanine ligase: murF (Pmu_11750).
* L-Homoserine <=> L-Aspartate 4-semialdehyde. L-Homoserine + NAD+ <=> L-Aspartate 4-semialdehyde + NADH + H+ (R01773, EC 1.1.1.3). Catalysed by bifunctional aspartokinase / homoserine dehydrogenase 1: thrA.
* L-Homoserine <=> L-Aspartate 4-semialdehyde. L-Homoserine + NADP+ <=> L-Aspartate 4-semialdehyde + NADPH + H+ (R01775, EC 1.1.1.3). Catalysed by bifunctional aspartokinase / homoserine dehydrogenase 1: thrA.

Modules complete in this genome:
* Lysine biosynthesis, succinyl-DAP pathway, aspartate => lysine (M00016)
